Pyrimidine metabolism in Megasphaera elsdenii
Subsystem of Megasphaera_elsdenii (ChildrenGutMicrobialGEMs), a genome-scale metabolic model of Megasphaera elsdenii. It holds 42 reactions.

reaction | equation | compartment | EC | gene rule | PMID
rxn01626: 5,6-Dihydrouracil amidohydrolase | H2O + Hydrouracil => H+ + 3-Ureidopropanoate | cyrosol | 3.5.2.2 | - | -
rxn00714: P1,P4-Bis(5'-nucleosyl)-tetraphosphate nucleotidohydrolase | H2O + UppppU => UMP + UTP | cyrosol | 3.6.1.17 | - | -
rxn00410: UTP:ammonia ligase(ADP-forming) | ATP + NH3 + UTP <=> 2 H+ + ADP + Phosphate + CTP | cyrosol | 6.3.4.2 | - | -
rxn05235: Ribonucleotide reductase: CTP | trdrd + CTP => trdox + H2O + dCTP | cyrosol | 1.17.4.2 | - | -
rxn01672: dCTP aminohydrolase | H+ + H2O + dCTP => NH3 + dUTP | cyrosol | 3.5.4.13 | - | -
rxn01519: dUTP nucleotidohydrolase | H2O + dUTP => PPi + dUMP | cyrosol | 3.6.1.19 | - | -
rxn01520: 5,10-Methylenetetrahydrofolate:dUMP C-methyltransferase | 5-10-Methylenetetrahydrofolate + dUMP => Dihydrofolate + dTMP | cyrosol | 2.1.1.45 | - | -
rxn01513: ATP:dTMP phosphotransferase | ATP + dTMP <=> ADP + dTDP | cyrosol | 2.7.4.12 | - | -
rxn01145: Thymidylate 5'-phosphohydrolase | H2O + dTMP => H+ + Phosphate + Thymidine | cyrosol | 3.1.3.35 | - | -
rxn01521: 5'-nucleotidase (dUMP) | H2O + dUMP <=> H+ + Phosphate + Deoxyuridine | cyrosol | 3.1.3.5 | - | -
rxn01799: deoxyuridine:orthophosphate 2-deoxy-D-ribosyltransferase | H+ + Phosphate + Deoxyuridine <=> deoxyribose-1-phosphate + Uracil | cyrosol | 2.4.2.1 | - | -
rxn00711: UMP:pyrophosphate phosphoribosyltransferase | PRPP + Uracil => PPi + UMP | cyrosol | 2.4.2.9 | - | -
rxn00708: Uridine 5'-monophosphate phosphohydrolase | H2O + UMP => H+ + Phosphate + Uridine | cyrosol | 3.1.3.5 | - | -
rxn00715: ITP:uridine 5'-phosphotransferase | Uridine + ITP <=> UMP + IDP | cyrosol | 2.7.1.48 | - | -
rxn00707: ITP:cytidine 5'-phosphotransferase | Cytidine + ITP <=> CMP + IDP | cyrosol | 2.7.1.48 | - | -
rxn00709: ATP:uridine 5'-phosphotransferase | ATP + Uridine <=> ADP + UMP | cyrosol | 2.7.1.48 | - | -
rxn00713: GTP:uridine 5'-phosphotransferase | GTP + Uridine <=> GDP + UMP | cyrosol | 2.7.1.48 | - | -
rxn00119: ATP:nucleoside-phosphate phosphotransferase | ATP + UMP => ADP + UDP | cyrosol | 2.7.4.- | unknown gene | -
rxn01366: Uridine:orthophosphate ribosyltransferase | H+ + Phosphate + Uridine <=> Ribose 1-phosphate + Uracil | cyrosol | 2.4.2.2 | - | -
rxn00776: Uracil hydro-lyase (adding D-ribose 5-phosphate) | ribose-5-phosphate + Uracil => H2O + Pseudouridine 5'-phosphate | cyrosol | 4.2.1.70 | - | -
rxn01648: Cytidine:orthophosphate alpha-D-ribosyltransferase | H+ + Phosphate + Cytidine <=> Ribose 1-phosphate + Cytosine | cyrosol | 2.4.2.2 | - | -
rxn05289: TRDR | H+ + trdox + NADPH => trdrd + NADP | cyrosol | 1.6.4.5 | unknown gene | -
rxn05236: Ribonucleotide reductase: UTP | trdrd + UTP => trdox + H2O + dUTP | cyrosol | 1.17.4.2 | - | -
rxn00407: CTP aminohydrolase | H+ + H2O + CTP => NH3 + UTP | cyrosol | 3.5.4.13 | - | -
rxn00368: UTP:cytidine 5'-phosphotransferase | Cytidine + UTP <=> CMP + UDP | cyrosol | 2.7.1.48 | - | -
rxn00412: UTP:ammonia ligase(ADP-forming) | ATP + H2O + L-Glutamine + UTP => 2 H+ + ADP + Phosphate + L-Glutamate + CTP | cyrosol | 6.3.4.2 | - | -
rxn01219: ATP:CMP phosphotransferase | ATP + dCMP <=> ADP + dCDP | cyrosol | 2.7.4.14 | - | -
rxn01360: (S)-Dihydroorotate:oxygen oxidoreductase | O2 + S-Dihydroorotate => H2O2 + Orotate | cyrosol | 1.3.3.1 | - | -
rxn01362: Orotidine-5'-phosphate:pyrophosphate phosphoribosyltransferase | PRPP + Orotate => PPi + Orotidylic acid | cyrosol | 2.4.2.10 | - | -
rxn00710: Orotidine-5'-phosphate carboxy-lyase | H+ + Orotidylic acid => CO2 + UMP | cyrosol | 4.1.1.23 | - | -
rxn00363: Cytidine-5'-monophosphate phosphohydrolase | H2O + CMP => H+ + Phosphate + Cytidine | cyrosol | 3.1.3.5 | - | -
rxn00369: GTP:cytidine 5'-phosphotransferase | Cytidine + GTP <=> CMP + GDP | cyrosol | 2.7.1.- | - | -
rxn01368: Cytidine aminohydrolase | H+ + H2O + Cytidine => NH3 + Uridine | cyrosol | 3.5.4.5 | - | -
rxn00365: ATP:cytidine 5'-phosphotransferase | ATP + Cytidine <=> ADP + CMP | cyrosol | 2.7.1.- | - | -
rxn00364: ATP:CMP phosphotransferase | ATP + CMP <=> ADP + CDP | cyrosol | 2.7.4.14 | - | -
rxn00409: ATP:nucleoside-diphosphate phosphatransferase | ATP + CDP => ADP + CTP | cyrosol | 2.7.4.6 | unknown gene | -
rxn01218: 2'-Deoxycytidine 5'-monophosphate phosphohydrolase | H2O + dCMP => H+ + Phosphate + Deoxycytidine | cyrosol | 3.1.3.- | - | -
rxn01800: Deoxycytidine aminohydrolase | H+ + H2O + Deoxycytidine => NH3 + Deoxyuridine | cyrosol | 3.5.4.14 | - | -
rxn01465: (S)-Dihydroorotate amidohydrolase | H2O + S-Dihydroorotate <=> H+ + N-Carbamoyl-L-aspartate | cyrosol | 3.5.2.3 | - | -
rxn00414: Carbon-dioxide:L-glutamine amido-ligase (ADP-forming, | 2 ATP + H2O + H2CO3 + L-Glutamine => H+ + 2 ADP + Phosphate + L-Glutamate + Carbamoylphosphate | cyrosol | 6.3.5.5 | - | -
rxn01018: Carbamoyl-phosphate:L-aspartate carbamoyltransferase | L-Aspartate + Carbamoylphosphate => 2 H+ + Phosphate + N-Carbamoyl-L-aspartate | cyrosol | 2.1.3.2 | - | -
rxn02190: 5,6-Dihydrothymine amidohydrolase | H2O + Dihydrothymine => H+ + 3-Ureidoisobutyrate | cyrosol | 3.5.2.2 | - | -